filtered-Reactions.tbl (DriesClose/Validation-PaRMMoSaHN): photorespiration
Organism: an organism or community that the file does not name
6 reactions and 3 genes.

reaction | equation | compartment | EC | gene rule | PMID
Glycolate:NAD+ oxidoreductase | NAD + Glycolate → H+ + Glyoxalate + NADH | cytosol | 1.1.1.29 | BCPNCO_08010 | -
D-Glycerate:NAD+ 2-oxidoreductase | NAD + Glycerate ⇌ H+ + NADH + Hydroxypyruvate | cytosol | 1.1.1.29 | BCPNCO_08010 | -
ATP:(R)-glycerate 3-phosphotransferase | ATP + Glycerate → H+ + ADP + 3-Phosphoglycerate | cytosol | 2.7.1.31 | BCPNCO_14495 | -
ATP:(R)-glycerate 2-phosphotransferase | ATP + Glycerate → H+ + ADP + 2-Phospho-D-glycerate | cytosol | 2.7.1.31 | BCPNCO_14495 | -
5,10-Methylenetetrahydrofolate:glycine hydroxymethyltransferase | H2O + Glycine + 5-10-Methylenetetrahydrofolate ⇌ L-Serine + Tetrahydrofolate | cytosol | 2.1.2.1 | BCPNCO_11595 | -
5,10-methylenetetrahydromethanopterin:glycine hydroxymethyltransferase | L-Serine + H4MPT → H2O + Glycine + 5,10-Methylenetetrahydromethanopterin | cytosol | 2.1.2.1 | BCPNCO_11595 | - Closed in the default model.